C_scindens_ATCC35704 (cumbof/muODE): TYR-DEG-4HPAC
Organism: an organism or community that the file does not name
19 reactions and 2 genes.

1. Tryptamine:oxygen oxidoreductase(deaminating)(flavin-containing) (rxn01564_c0), EC 1.4.3.4
   H2O + O2 + Tryptamine -> H2O2 + NH3 + Indoleacetaldehyde  (cytosol)
   Genes: CP036170_1_56

2. Tyramine:oxygen oxidoreductase(deaminating)(flavin-containing) (rxn01715_c0), EC 1.4.3.4
   H2O + O2 + Tyramine -> H2O2 + NH3 + 4-Hydroxyphenylacetaldehyde  (cytosol)
   Genes: CP036170_1_56

3. 4-Hydroxyphenylacetaldehyde:NAD+ oxidoreductase (rxn01943_c0), EC 1.2.1.5
   H2O + NAD + 4-Hydroxyphenylacetaldehyde <-> 2 H+ + NADH + 4-Hydroxyphenylacetate  (cytosol)
   Genes: CP036170_1_2215

4. Aminoacetone:oxygen oxidoreductase(deaminating)(flavin-containing) (rxn01833_c0), EC 1.4.3.4
   H2O + O2 + Aminoacetone -> H2O2 + NH3 + 2-Oxopropanal  (cytosol)
   Genes: CP036170_1_56

5. 4-[(1R)-2-Amino-1-hydroxyethyl]-1,2-benzenediol:oxygen oxidoreductase(deaminating)(flavin-containing) (rxn01836_c0), EC 1.4.3.4
   H2O + O2 + Arterenol -> H2O2 + NH3 + 3,4-Dihydroxymandelaldehyde  (cytosol)
   Genes: CP036170_1_56

6. Phenethylamine:oxygen oxidoreductase (deaminating) (rxn01903_c0), EC 1.4.3.4
   H2O + O2 + Phenethylamine -> H2O2 + NH3 + alpha-Tolualdehyde  (cytosol)
   Genes: CP036170_1_56

7. 5-Hydroxytryptamine:oxygen oxidoreductase(deaminating)(flavin-containing) (rxn02081_c0), EC 1.4.3.4
   H2O + O2 + Serotonin -> H2O2 + NH3 + 5-Hydroxyindoleacetaldehyde  (cytosol)
   Genes: CP036170_1_56

8. 4-[(1R)-1-Hydroxy-2-(methylamino)ethyl]-1,2-benzenediol:oxygen oxidoreductase(deaminating)(flavin-containing) (rxn02087_c0), EC 1.4.3.4
   H2O + O2 + L-Adrenaline -> H2O2 + Methanamine + 3,4-Dihydroxymandelaldehyde  (cytosol)
   Genes: CP036170_1_56

9. N-Acetylputrescine:oxygen oxidoreductase(deaminating)(flavin-containing) (rxn02826_c0), EC 1.4.3.4
   H2O + O2 + N-Acetylputrescine -> H2O2 + NH3 + N4-Acetylaminobutanal  (cytosol)
   Genes: CP036170_1_56

10. 4-(2-Aminoethyl)-1,2-benzenediol:oxygen oxidoreductase(deaminating)(flavin-containing) (rxn02993_c0), EC 1.4.3.4
   H2O + O2 + Dopamine -> H2O2 + NH3 + Protocatechuatealdehyde  (cytosol)
   Genes: CP036170_1_56

11. N-Methylhistamine:oxygen oxidoreductase (deaminating) (copper-containing) (rxn03195_c0), EC 1.4.3.4
   H2O + O2 + 3-Methylhistamine -> H2O2 + NH3 + Methylimidazoleacetaldehyde  (cytosol)
   Genes: CP036170_1_56

12. 3-Methoxytyramine:oxygen oxidoreductase (deaminating) (copper-containing) (rxn03342_c0), EC 1.4.3.4
   H2O + O2 + 3-Methoxytyramine -> H2O2 + NH3 + 3-Methoxy-4-hydroxyphenylacetaldehyde  (cytosol)
   Genes: CP036170_1_56

13. L-Normetanephrine:oxygen oxidoreductase (deaminating) (copper-containing) (rxn03345_c0), EC 1.4.3.4
   H2O + O2 + L-Normetanephrine -> H2O2 + NH3 + 3-Methoxy-4-hydroxyphenylglycolaldehyde  (cytosol)
   Genes: CP036170_1_56

14. L-Metanephrine:oxygen oxidoreductase (deaminating) (flavin-containing) (rxn03346_c0), EC 1.4.3.4
   H2O + O2 + L-Metanephrine -> H2O2 + Methanamine + 3-Methoxy-4-hydroxyphenylglycolaldehyde  (cytosol)
   Genes: CP036170_1_56

15. 3-Hydroxykynurenamine:oxygen oxidoreductase(deaminating)(flavin-containing) (rxn03358_c0), EC 1.4.3.4
   O2 + 3-Hydroxykynurenamine -> H2O2 + NH3 + Quinoline-4,8-diol  (cytosol)
   Genes: CP036170_1_56

16. 5-Hydroxykynurenamine:oxygen oxidoreductase(deaminating)(flavin-containing) (rxn03359_c0), EC 1.4.3.4
   O2 + 5-Hydroxykynurenamine -> H2O2 + NH3 + Quinoline-4,6-diol  (cytosol)
   Genes: CP036170_1_56

17. didemethylcitalopram:oxygen oxidoreductase(deaminating)(flavin-containing) (rxn11875_c0), EC 1.4.3.4
   H2O + O2 + Didemethylcitalopram -> H2O2 + NH3 + Citalopram aldehyde  (cytosol)
   Genes: CP036170_1_56

18. Citalopram:oxygen oxidoreductase(deaminating)(flavin-containing) (rxn12038_c0), EC 1.4.3.4
   H2O + O2 + Citalopram -> H2O2 + Citalopram aldehyde + (CH3)2NH  (cytosol)
   Genes: CP036170_1_56

19. Demethylcitalopram:oxygen oxidoreductase(deaminating)(flavin-containing) (rxn12039_c0), EC 1.4.3.4
   H2O + O2 + Demethylcitalopram -> H2O2 + Methanamine + Citalopram aldehyde  (cytosol)
   Genes: CP036170_1_56

Genes: CP036170_1_56, CP036170_1_2215